Purine metabolism - Aggregatibacter aphrophilus NJ8700
KEGG pathway aap00230
Organism: Aggregatibacter aphrophilus NJ8700 (Prokaryotes > Bacteria > other Gammaproteobacteria > Aggregatibacter)
Derived from the reference map by orthology, which does not show that the pathway is active here.
Class: Metabolism > Nucleotide metabolism

De novo purine biosynthesis, PRPP + glutamine => IMP (module M00048, complete in this genome)
(1) 5-Phospho-alpha-D-ribose 1-diphosphate + L-Glutamine => 5-Phosphoribosylamine. 5-Phosphoribosylamine + Diphosphate + L-Glutamate <=> L-Glutamine + 5-Phospho-alpha-D-ribose 1-diphosphate + H2O (R01072, EC 2.4.2.14). Catalysed by amidophosphoribosyltransferase: NT05HA_0945.
(2) 5-Phosphoribosylamine => 5'-Phosphoribosylglycinamide. ATP + 5-Phosphoribosylamine + Glycine <=> ADP + Orthophosphate + 5'-Phosphoribosylglycinamide (R04144, EC 6.3.4.13). Catalysed by phosphoribosylamine---glycine ligase: NT05HA_1328.
(3) 5'-Phosphoribosylglycinamide => 5'-Phosphoribosyl-N-formylglycinamide. 10-Formyltetrahydrofolate + 5'-Phosphoribosylglycinamide <=> Tetrahydrofolate + 5'-Phosphoribosyl-N-formylglycinamide (R04325, EC 2.1.2.2). Catalysed by phosphoribosylglycinamide formyltransferase 1: NT05HA_1763. Alternatively: Formate + ATP + 5'-Phosphoribosylglycinamide <=> ADP + Orthophosphate + 5'-Phosphoribosyl-N-formylglycinamide (R06974, EC 6.3.1.21). Catalysed by phosphoribosylglycinamide formyltransferase 2: NT05HA_1915.
(4) 5'-Phosphoribosyl-N-formylglycinamide => 2-(Formamido)-N1-(5'-phosphoribosyl)acetamidine. ATP + 5'-Phosphoribosyl-N-formylglycinamide + L-Glutamine + H2O <=> ADP + Orthophosphate + 2-(Formamido)-N1-(5'-phosphoribosyl)acetamidine + L-Glutamate (R04463, EC 6.3.5.3). Catalysed by phosphoribosylformylglycinamidine synthase: NT05HA_1480.
(5) 2-(Formamido)-N1-(5'-phosphoribosyl)acetamidine => Aminoimidazole ribotide. ATP + 2-(Formamido)-N1-(5'-phosphoribosyl)acetamidine <=> ADP + Orthophosphate + Aminoimidazole ribotide (R04208, EC 6.3.3.1). Catalysed by phosphoribosylformylglycinamidine cyclo-ligase: NT05HA_1762.
(6) Aminoimidazole ribotide => 5-Carboxyamino-1-(5-phospho-D-ribosyl)imidazole. ATP + Aminoimidazole ribotide + HCO3- <=> ADP + Orthophosphate + 5-Carboxyamino-1-(5-phospho-D-ribosyl)imidazole (R07404, EC 6.3.4.18). Catalysed by 5-(carboxyamino)imidazole ribonucleotide synthase: NT05HA_0781.
(7) 5-Carboxyamino-1-(5-phospho-D-ribosyl)imidazole <=> 1-(5-Phospho-D-ribosyl)-5-amino-4-imidazolecarboxylate (R07405, EC 5.4.99.18). Catalysed by 5-(carboxyamino)imidazole ribonucleotide mutase: NT05HA_0780.
(8) 1-(5-Phospho-D-ribosyl)-5-amino-4-imidazolecarboxylate <=> 1-(5'-Phosphoribosyl)-5-amino-4-(N-succinocarboxamide)-imidazole. ATP + 1-(5-Phospho-D-ribosyl)-5-amino-4-imidazolecarboxylate + L-Aspartate <=> ADP + Orthophosphate + 1-(5'-Phosphoribosyl)-5-amino-4-(N-succinocarboxamide)-imidazole (R04591, EC 6.3.2.6). Catalysed by phosphoribosylaminoimidazole-succinocarboxamide synthase: NT05HA_0418.
(9) 1-(5'-Phosphoribosyl)-5-amino-4-(N-succinocarboxamide)-imidazole <=> 1-(5'-Phosphoribosyl)-5-amino-4-imidazolecarboxamide. 1-(5'-Phosphoribosyl)-5-amino-4-(N-succinocarboxamide)-imidazole <=> Fumarate + 1-(5'-Phosphoribosyl)-5-amino-4-imidazolecarboxamide (R04559, EC 4.3.2.2). Catalysed by adenylosuccinate lyase: NT05HA_1638.
(10) 1-(5'-Phosphoribosyl)-5-amino-4-imidazolecarboxamide => 1-(5'-Phosphoribosyl)-5-formamido-4-imidazolecarboxamide. 10-Formyltetrahydrofolate + 1-(5'-Phosphoribosyl)-5-amino-4-imidazolecarboxamide <=> Tetrahydrofolate + 1-(5'-Phosphoribosyl)-5-formamido-4-imidazolecarboxamide (R04560, EC 2.1.2.3). Catalysed by phosphoribosylaminoimidazolecarboxamide formyltransferase / IMP cyclohydrolase: NT05HA_1329.
(11) 1-(5'-Phosphoribosyl)-5-formamido-4-imidazolecarboxamide <=> IMP. IMP + H2O <=> 1-(5'-Phosphoribosyl)-5-formamido-4-imidazolecarboxamide (R01127, EC 3.5.4.10). Catalysed by phosphoribosylaminoimidazolecarboxamide formyltransferase / IMP cyclohydrolase: NT05HA_1329.

Guanine ribonucleotide biosynthesis, IMP => GDP,GTP (module M00050, complete in this genome)
(1) IMP => Xanthosine 5'-phosphate. IMP + NAD+ + H2O <=> Xanthosine 5'-phosphate + NADH + H+ (R01130, EC 1.1.1.205). Catalysed by IMP dehydrogenase: NT05HA_0529.
(2) Xanthosine 5'-phosphate => GMP. ATP + Xanthosine 5'-phosphate + Ammonia <=> AMP + Diphosphate + GMP (R01230, EC 6.3.5.2). Catalysed by GMP synthase (glutamine-hydrolysing): NT05HA_0517. Alternatively: ATP + Xanthosine 5'-phosphate + L-Glutamine + H2O <=> AMP + Diphosphate + GMP + L-Glutamate (R01231, EC 6.3.5.2). Catalysed by GMP synthase (glutamine-hydrolysing): NT05HA_0517.
(3) GMP <=> GDP. ATP + GMP <=> ADP + GDP (R00332, EC 2.7.4.8). Catalysed by guanylate kinase: NT05HA_1426.
(4) GDP <=> GTP. ATP + GDP <=> ADP + GTP (R00330, EC 2.7.4.6). Catalysed by nucleoside-diphosphate kinase: NT05HA_0255.

Adenine ribonucleotide biosynthesis, IMP => ADP,ATP (module M00049, complete in this genome)
(1) IMP => N6-(1,2-Dicarboxyethyl)-AMP. GTP + IMP + L-Aspartate <=> GDP + Orthophosphate + N6-(1,2-Dicarboxyethyl)-AMP (R01135, EC 6.3.4.4). Catalysed by adenylosuccinate synthase: NT05HA_0265.
(2) N6-(1,2-Dicarboxyethyl)-AMP => AMP. N6-(1,2-Dicarboxyethyl)-AMP <=> Fumarate + AMP (R01083, EC 4.3.2.2). Catalysed by adenylosuccinate lyase: NT05HA_1638.
(3) AMP <=> ADP. ATP + AMP <=> 2 ADP (R00127, EC 2.7.4.3). Catalysed by adenylate kinase: NT05HA_0452.
(4) ADP <=> ATP. ATP + NDP <=> ADP + Nucleoside triphosphate (R00331, EC 2.7.4.6). Catalysed by nucleoside-diphosphate kinase: NT05HA_0255.

Deoxyribonucleotide biosynthesis, ADP/GDP/CDP/UDP => dATP/dGTP/dCTP/dUTP (module M00053, complete in this genome)
(1) ADP => dADP. dADP + Thioredoxin disulfide + H2O <=> Thioredoxin + ADP (R02017, EC 1.17.4.1). Catalysed by ribonucleoside-diphosphate reductase alpha chain: NT05HA_0693, NT05HA_0827; ribonucleoside-diphosphate reductase beta chain: NT05HA_0691, NT05HA_0828.
(2) dADP <=> dATP. ATP + dADP <=> ADP + dATP (R01137, EC 2.7.4.6). Catalysed by nucleoside-diphosphate kinase: NT05HA_0255.
(3) New starting compound: GDP => dGDP. dGDP + Thioredoxin disulfide + H2O <=> GDP + Thioredoxin (R02019, EC 1.17.4.1). Catalysed by ribonucleoside-diphosphate reductase alpha chain: NT05HA_0693, NT05HA_0827; ribonucleoside-diphosphate reductase beta chain: NT05HA_0691, NT05HA_0828.
(4) dGDP <=> dGTP. ATP + dGDP <=> ADP + dGTP (R01857, EC 2.7.4.6). Catalysed by nucleoside-diphosphate kinase: NT05HA_0255.
(5) New starting compound: CDP => dCDP. dCDP + Thioredoxin disulfide + H2O <=> Thioredoxin + CDP (R02024, EC 1.17.4.1). Catalysed by ribonucleoside-diphosphate reductase alpha chain: NT05HA_0693, NT05HA_0827; ribonucleoside-diphosphate reductase beta chain: NT05HA_0691, NT05HA_0828.
(6) dCDP => dCTP. ATP + dCDP <=> ADP + dCTP (R02326, EC 2.7.4.6). Catalysed by nucleoside-diphosphate kinase: NT05HA_0255.
(7) New starting compound: UDP => dUDP. dUDP + Thioredoxin disulfide + H2O <=> Thioredoxin + UDP (R02018, EC 1.17.4.1). Catalysed by ribonucleoside-diphosphate reductase alpha chain: NT05HA_0693, NT05HA_0827; ribonucleoside-diphosphate reductase beta chain: NT05HA_0691, NT05HA_0828.
(8) dUDP => dUTP. ATP + dUDP <=> ADP + dUTP (R02331, EC 2.7.4.6). Catalysed by nucleoside-diphosphate kinase: NT05HA_0255.

Adenine ribonucleotide degradation, AMP => Urate (module M00958, partly present)
(1) AMP => IMP. Reaction R00181. No gene is listed for this step.
(2) IMP => Inosine. IMP + H2O <=> Inosine + Orthophosphate (R01126, EC 3.1.3.5, 3.1.3.-). Catalysed by 5'/3'-nucleotidase: NT05HA_1954; 5'-nucleotidase / UDP-sugar diphosphatase: NT05HA_2006; GMP/IMP 5'-nucleotidase: NT05HA_2084.
(3) From the substrate of step 1: AMP => Adenosine. AMP + H2O <=> Adenosine + Orthophosphate (R00183, EC 3.1.3.5). Catalysed by 5'/3'-nucleotidase: NT05HA_1954; 5'-nucleotidase / UDP-sugar diphosphatase: NT05HA_2006.
(4) Adenosine => Inosine. Adenosine + H2O <=> Inosine + Ammonia (R01560, EC 3.5.4.4). Catalysed by purine-nucleoside/S-methyl-5'-thioadenosine phosphorylase / adenosine deaminase: NT05HA_2274.
(5) Inosine <=> Hypoxanthine. Inosine + Orthophosphate <=> Hypoxanthine + alpha-D-Ribose 1-phosphate (R01863, EC 2.4.2.1). Catalysed by purine-nucleoside phosphorylase: NT05HA_1682; purine-nucleoside/S-methyl-5'-thioadenosine phosphorylase / adenosine deaminase: NT05HA_2274.
(6) Hypoxanthine => Xanthine. Reaction R01768 or R01769. No gene is listed for this step.
(7) Xanthine => Urate. Reaction R02103 or R02107. No gene is listed for this step.

Guanine ribonucleotide degradation, GMP => Urate (module M00959, partly present)
(1) GMP => Guanosine. GMP + H2O <=> Guanosine + Orthophosphate (R01227, EC 3.1.3.5, 3.1.3.-). Catalysed by 5'/3'-nucleotidase: NT05HA_1954; 5'-nucleotidase / UDP-sugar diphosphatase: NT05HA_2006; GMP/IMP 5'-nucleotidase: NT05HA_2084.
(2) Guanosine <=> Guanine. Guanosine + Orthophosphate <=> Guanine + alpha-D-Ribose 1-phosphate (R02147, EC 2.4.2.1). Catalysed by purine-nucleoside phosphorylase: NT05HA_1682; purine-nucleoside/S-methyl-5'-thioadenosine phosphorylase / adenosine deaminase: NT05HA_2274.
(3) Guanine => Xanthine. Reaction R01676. No gene is listed for this step.
(4) Xanthine => Urate. Reaction R02103 or R02107. No gene is listed for this step.

Further reactions
5-Hydroxyisourate => 5-Hydroxy-2-oxo-4-ureido-2,5-dihydro-1H-imidazole-5-carboxylate. 5-Hydroxyisourate + H2O <=> 5-Hydroxy-2-oxo-4-ureido-2,5-dihydro-1H-imidazole-5-carboxylate (R06601, EC 3.5.2.17). Catalysed by 5-hydroxyisourate hydrolase: NT05HA_0654.
D-Ribose 5-phosphate => 5-Phospho-alpha-D-ribose 1-diphosphate. ATP + D-Ribose 5-phosphate <=> AMP + 5-Phospho-alpha-D-ribose 1-diphosphate (R01049, EC 2.7.6.1). Catalysed by ribose-phosphate pyrophosphokinase: NT05HA_0309.
1-(5'-Phosphoribosyl)-5-amino-4-imidazolecarboxamide <=> 5-Amino-4-imidazolecarboxyamide. 1-(5'-Phosphoribosyl)-5-amino-4-imidazolecarboxamide + Diphosphate <=> 5-Amino-4-imidazolecarboxyamide + 5-Phospho-alpha-D-ribose 1-diphosphate (R04378, EC 2.4.2.7). Catalysed by adenine phosphoribosyltransferase: NT05HA_0371.
Hypoxanthine => IMP. IMP + Diphosphate <=> Hypoxanthine + 5-Phospho-alpha-D-ribose 1-diphosphate (R01132, EC 2.4.2.8). Catalysed by hypoxanthine phosphoribosyltransferase: NT05HA_1447.
Adenine <=> Deoxyadenosine. Deoxyadenosine + Orthophosphate <=> Adenine + 2-Deoxy-D-ribose 1-phosphate (R02557, EC 2.4.2.1). Catalysed by purine-nucleoside phosphorylase: NT05HA_1682.
dAMP <=> dADP. ATP + dAMP <=> ADP + dADP (R01547, EC 2.7.4.3). Catalysed by adenylate kinase: NT05HA_0452.
dAMP <=> Deoxyadenosine. dAMP + H2O <=> Deoxyadenosine + Orthophosphate (R02088, EC 3.1.3.5, 3.1.3.89). Catalysed by 5'/3'-nucleotidase: NT05HA_1954; 5'-deoxynucleotidase: NT05HA_1100; 5'-nucleotidase / UDP-sugar diphosphatase: NT05HA_2006.
Deoxyinosine <=> Hypoxanthine. Deoxyinosine + Orthophosphate <=> Hypoxanthine + 2-Deoxy-D-ribose 1-phosphate (R02748, EC 2.4.2.1). Catalysed by purine-nucleoside phosphorylase: NT05HA_1682.
AMP <=> Adenine. AMP + Diphosphate <=> Adenine + 5-Phospho-alpha-D-ribose 1-diphosphate (R00190, EC 2.4.2.7). Catalysed by adenine phosphoribosyltransferase: NT05HA_0371.
Adenosine <=> Adenine. Adenosine + Orthophosphate <=> Adenine + alpha-D-Ribose 1-phosphate (R01561, EC 2.4.2.1). Catalysed by purine-nucleoside phosphorylase: NT05HA_1682; purine-nucleoside/S-methyl-5'-thioadenosine phosphorylase / adenosine deaminase: NT05HA_2274.
Xanthine => Xanthosine 5'-phosphate. Xanthosine 5'-phosphate + Diphosphate <=> Xanthine + 5-Phospho-alpha-D-ribose 1-diphosphate (R02142, EC 2.4.2.22, 2.4.2.8). Catalysed by hypoxanthine phosphoribosyltransferase: NT05HA_1447; xanthine phosphoribosyltransferase: NT05HA_2023.
Xanthosine 5'-phosphate => Xanthosine. Xanthosine 5'-phosphate + H2O <=> Xanthosine + Orthophosphate (R02719, EC 3.1.3.5). Catalysed by 5'/3'-nucleotidase: NT05HA_1954; 5'-nucleotidase / UDP-sugar diphosphatase: NT05HA_2006.
Xanthosine <=> Xanthine. Xanthosine + Orthophosphate <=> Xanthine + alpha-D-Ribose 1-phosphate (R02297, EC 2.4.2.1). Catalysed by purine-nucleoside phosphorylase: NT05HA_1682.
Carbamoyl phosphate => HCO3- + Ammonia. ATP + Ammonia + HCO3- <=> ADP + Carbamoyl phosphate + H2O (R00150, EC 2.7.2.2). Catalysed by carbamate kinase: NT05HA_2159.
P1,P4-Bis(5'-adenosyl)tetraphosphate => ADP. P1,P4-Bis(5'-adenosyl)tetraphosphate + H2O <=> 2 ADP (R00125, EC 3.6.1.41). Catalysed by bis(5'-nucleosyl)-tetraphosphatase (symmetrical): NT05HA_2196.
ATP => AMP. ATP + H2O <=> AMP + Diphosphate (R00087, EC 3.6.1.9). Catalysed by nucleoside triphosphate diphosphatase: NT05HA_1791.
ATP => 3',5'-Cyclic AMP. ATP <=> 3',5'-Cyclic AMP + Diphosphate (R00089, EC 4.6.1.1). Catalysed by adenylate cyclase, class 1: NT05HA_1601.
3',5'-Cyclic AMP => AMP. 3',5'-Cyclic AMP + H2O <=> AMP (R00191, EC 3.1.4.53). Catalysed by 3',5'-cyclic-AMP phosphodiesterase: NT05HA_0237.
ATP => dATP. ATP + Formate <=> dATP + CO2 + H2O (R11634, EC 1.1.98.6). Catalysed by ribonucleoside-triphosphate reductase (formate): NT05HA_0064.
Guanine => GMP. GMP + Diphosphate <=> Guanine + 5-Phospho-alpha-D-ribose 1-diphosphate (R01229, EC 2.4.2.22, 2.4.2.8). Catalysed by hypoxanthine phosphoribosyltransferase: NT05HA_1447; xanthine phosphoribosyltransferase: NT05HA_2023.
dGTP => dGMP. dGTP + H2O <=> dGMP + Diphosphate (R01855, EC 3.6.1.-). Catalysed by XTP/dITP diphosphohydrolase: NT05HA_2351.
dGMP <=> Deoxyguanosine. dGMP + H2O <=> Deoxyguanosine + Orthophosphate (R01968, EC 3.1.3.5, 3.1.3.89). Catalysed by 5'/3'-nucleotidase: NT05HA_1954; 5'-deoxynucleotidase: NT05HA_1100; 5'-nucleotidase / UDP-sugar diphosphatase: NT05HA_2006.
dGMP <=> dGDP. ATP + dGMP <=> ADP + dGDP (R02090, EC 2.7.4.8). Catalysed by guanylate kinase: NT05HA_1426.
N6-Succino-2-amino-2'-deoxyadenylate => dZMP. N6-Succino-2-amino-2'-deoxyadenylate <=> dZMP + Fumarate (R12851, EC 4.3.2.2). Catalysed by adenylosuccinate lyase: NT05HA_1638.
dZMP => dZDP. dZMP + ATP <=> dZDP + ADP (R12852, EC 2.7.4.8). Catalysed by guanylate kinase: NT05HA_1426.
dZDP => dZTP. dZDP + ATP <=> dZTP + ADP (R12853, EC 2.7.4.6). Catalysed by nucleoside-diphosphate kinase: NT05HA_0255.
Deoxyguanosine <=> Guanine. Deoxyguanosine + Orthophosphate <=> Guanine + 2-Deoxy-D-ribose 1-phosphate (R01969, EC 2.4.2.1). Catalysed by purine-nucleoside phosphorylase: NT05HA_1682.
dGTP => Deoxyguanosine. dGTP + H2O <=> Deoxyguanosine + Triphosphate (R01856, EC 3.1.5.1). Catalysed by dGTPase: NT05HA_1129.
GTP => GMP. GTP + H2O <=> GMP + Diphosphate (R00426, EC 3.6.1.9). Catalysed by nucleoside triphosphate diphosphatase: NT05HA_1791.
GTP => Guanosine 3'-diphosphate 5'-triphosphate. ATP + GTP <=> AMP + Guanosine 3'-diphosphate 5'-triphosphate (R00429, EC 2.7.6.5). Catalysed by GTP pyrophosphokinase: NT05HA_1658; GTP diphosphokinase / guanosine-3',5'-bis(diphosphate) 3'-diphosphatase: NT05HA_1428.
Guanosine 3'-diphosphate 5'-triphosphate <=> Guanosine 3',5'-bis(diphosphate). Guanosine 3'-diphosphate 5'-triphosphate + H2O <=> Guanosine 3',5'-bis(diphosphate) + Orthophosphate (R03409, EC 3.6.1.11, 3.6.1.40). Catalysed by exopolyphosphatase / guanosine-5'-triphosphate,3'-diphosphate pyrophosphatase: NT05HA_1605.
Guanosine 3',5'-bis(diphosphate) <=> GDP. Guanosine 3',5'-bis(diphosphate) + H2O <=> GDP + Diphosphate (R00336, EC 3.1.7.2). Catalysed by GTP diphosphokinase / guanosine-3',5'-bis(diphosphate) 3'-diphosphatase: NT05HA_1428.
GTP => 3',5'-Cyclic GMP. GTP <=> 3',5'-Cyclic GMP + Diphosphate (R00434, EC 4.6.1.1). Catalysed by adenylate cyclase, class 1: NT05HA_1601.
GTP => dGTP. GTP + Formate <=> dGTP + CO2 + H2O (R11633, EC 1.1.98.6). Catalysed by ribonucleoside-triphosphate reductase (formate): NT05HA_0064.
IDP <=> ITP. ATP + IDP <=> ADP + ITP (R00722, EC 2.7.4.6). Catalysed by nucleoside-diphosphate kinase: NT05HA_0255.
ITP => IMP. ITP + H2O <=> IMP + Diphosphate (R00720, EC 3.6.1.66). Catalysed by XTP/dITP diphosphohydrolase: NT05HA_2351; nucleoside triphosphate diphosphatase: NT05HA_1791.
ADP-ribose => D-Ribose 5-phosphate. ADP-ribose + H2O <=> AMP + D-Ribose 5-phosphate (R01054, EC 3.6.1.13, 3.6.1.-). Catalysed by ADP-ribose diphosphatase: NT05HA_0236; ADP compounds hydrolase: NT05HA_2085.
XTP => Xanthosine 5'-phosphate. XTP + H2O <=> Xanthosine 5'-phosphate + Diphosphate (R02720, EC 3.6.1.66). Catalysed by XTP/dITP diphosphohydrolase: NT05HA_2351.
dIDP <=> dITP. ATP + dIDP <=> ADP + dITP (R03530, EC 2.7.4.6). Catalysed by nucleoside-diphosphate kinase: NT05HA_0255.
dITP => 2'-Deoxyinosine 5'-phosphate. dITP + H2O <=> 2'-Deoxyinosine 5'-phosphate + Diphosphate (R03531, EC 3.6.1.66). Catalysed by XTP/dITP diphosphohydrolase: NT05HA_2351.
2',3'-Cyclic AMP => 3'-AMP. 2',3'-Cyclic AMP + H2O <=> 3'-AMP (R03537, EC 3.1.4.16). Catalysed by 2',3'-cyclic-nucleotide 2'-phosphodiesterase / 3'-nucleotidase: NT05HA_1144, NT05HA_1477.
3'-AMP => Adenosine. 3'-AMP + H2O <=> Adenosine + Orthophosphate (R01562, EC 3.1.3.6). Catalysed by 2',3'-cyclic-nucleotide 2'-phosphodiesterase / 3'-nucleotidase: NT05HA_1144, NT05HA_1477; 5'/3'-nucleotidase: NT05HA_1954.
2',3'-Cyclic GMP => Guanosine 3'-phosphate. 2',3'-Cyclic GMP + H2O <=> Guanosine 3'-phosphate (R05135, EC 3.1.4.16). Catalysed by 2',3'-cyclic-nucleotide 2'-phosphodiesterase / 3'-nucleotidase: NT05HA_1144, NT05HA_1477.
Guanosine 3'-phosphate => Guanosine. Guanosine 3'-phosphate + H2O <=> Guanosine + Orthophosphate (R02148, EC 3.1.3.6). Catalysed by 2',3'-cyclic-nucleotide 2'-phosphodiesterase / 3'-nucleotidase: NT05HA_1144, NT05HA_1477; 5'/3'-nucleotidase: NT05HA_1954.

Modules complete in this genome
De novo purine biosynthesis, PRPP + glutamine => IMP (M00048)
Adenine ribonucleotide biosynthesis, IMP => ADP,ATP (M00049)
Guanine ribonucleotide biosynthesis, IMP => GDP,GTP (M00050)
Deoxyribonucleotide biosynthesis, ADP/GDP/CDP/UDP => dATP/dGTP/dCTP/dUTP (M00053)
PRPP biosynthesis, ribose-5P => PRPP (M00005)
